Reactions with no subsystem in Streptococcus mutans SF12
Subsystem of AGORA2 Streptococcus mutans SF12, a genome-scale metabolic model of Streptococcus mutans SF12, version 2.01. It holds 13 reactions and 15 genes.

reaction | equation | compartment | EC | gene rule | PMID
ATP synthase (four protons for one ATP) | ADP [cytosol] + 4 proton [extracellular space] + hydrogenphosphate [cytosol] → ATP [cytosol] + Water [cytosol] + 3 proton [cytosol] | several | 3.6.3.14 | (I6L88_RS02085 or SMU105_RS03375) and SMU105_RS03395 and SMU105_RS03390 and unknown genes and SMU105_RS03380 and unknown gene and SMU105_RS03385 | -
cytochrome oxidase bd (ubiquinol-8: 2 protons) | 2 proton [cytosol] + 0.5 O2 [cytosol] + Ubiquinol-8 [cytosol] → Water [cytosol] + 2 proton [extracellular space] + Ubiquinone-8 [cytosol] | several | 1.10.3.14 | SMU105_RS02720 and unknown genes and SMU105_RS02715 and unknown gene | -
Fe2 NAD oxidoreductase | 2 Fe2+ + proton + Nicotinamide adenine dinucleotide ⇌ 2 Fe3+ + Nicotinamide adenine dinucleotide - reduced | cytosol | - | SMU105_RS02950 | -
bio1 | 0.0079397 10-Formyltetrahydrofolate + 0.0079397 2-Demethylmenaquinone 8 + 0.0079397 5-Methyltetrahydrofolate + 0.0079397 acyl carrier protein + 0.0018061 Peptidoglycan polymer (n subunits) + 0.0079397 Adenosylcobalamin + 0.0018061 Anteisoheptadecanoyllipoteichoic acid (n=24), linked, unsubstituted + 0.0018061 Anteisoheptadecanoyllipoteichoic acid (n=24), linked, N-acetyl-D-glucosamine + 0.0018061 Anteisoheptadecanoyllipoteichoic acid (n=24), linked, D-alanine substituted + 0.0018061 Anteisoheptadecanoyllipoteichoic acid (n=24), linked, glucose substituted + 0.26756 L-alanine + 0.0079397 S-Adenosyl-L-methionine + 0.1934 L-arginine + 0.14833 L-asparagine + 0.14833 L-aspartate + 41.2914 ATP + 0.0079397 calcium(2+) + 0.0079397 Chloride + 0.0085871 cardiolipin (tetraoctadecanoyl, n-C18:0) + 0.0085871 cardiolipin (14-methyl-hexadecanoyl, anteiso-C17) + 0.0085871 cardiolipin (15-methyl-hexadecanoyl, iso-C17) + 0.0079397 Coenzyme A + 0.0079397 Co2+ + 0.026124 CTP + 0.0079397 Cu2+ + 0.056954 L-cysteine + 0.016959 dATP + 0.0099176 dCTP + 0.0099176 dGTP + DNA replication + 0.016959 dTTP + 0.0079397 Flavin adenine dinucleotide oxidized + 0.0079397 Fe2+ + 0.0079397 Fe3+ + 0.261 L-glutamine + 0.261 L-glutamate + 0.40933 Glycine + 0.0018061 glycerol teichoic acid (n=45), linked, unsubstituted + 0.0018061 glycerol teichoic acid (n=45), linked, D-ala substituted + 0.0018061 glycerol teichoic acid (n=45), linked, glucose substituted + 0.0079397 Reduced glutathione + 0.042403 GTP + 41.257 proton + 0.081948 L-histidine + 0.0018061 Isoheptadecanoyllipoteichoic acid (n=24), linked, unsubstituted + 0.0018061 Isoheptadecanoyllipoteichoic acid (n=24), linked, N-acetyl-D-glucosamine + 0.0018061 Isoheptadecanoyllipoteichoic acid (n=24), linked, D-alanine substituted + 0.0018061 Isoheptadecanoyllipoteichoic acid (n=24), linked, glucose substituted + 0.27043 L-isoleucine + 0.0079397 potassium + 0.34746 L-leucine + 0.3237 L-lysine + 0.1135 L-methionine + 0.0079397 magnesium + 0.0079397 Mn2+ + 0.0079397 Menaquinone 8 + 0.0079397 Nicotinamide adenine dinucleotide + 0.0079397 Nicotinamide adenine dinucleotide phosphate + 0.0085871 phosphatidylethanolamine (dioctadecanoyl, n-C18:0) + 0.0085871 Phosphatidylethanolamine (14-methyl-hexadecanoyl, anteiso-C17) + 0.0085871 Phosphatidylethanolamine (15-methyl-hexadecanoyl, iso-C17) + 0.0085871 Phosphatidylglycerol (dioctadecanoyl, n-C18:0) + 0.0085871 Phosphatidylglycerol (14-methyl-hexadecanoyl, anteiso-C17) + 0.0085871 Phosphatidylglycerol (15-methyl-hexadecanoyl, iso-C17) + 0.17619 L-phenylalanine + 0.0079397 Protoheme + 0.16103 L-proline + Protein biosynthesis + 0.0079397 Putrescine + 0.0079397 Pyridoxal 5-phosphate + 0.0079397 Ubiquinone-8 + 0.0079397 Riboflavin + RNA transcription + 0.21675 L-serine + 0.0079397 Siroheme + 0.0079397 sulfate + 0.0079397 Spermidine + 0.0018061 Stearoyllipoteichoic acid (n=24), linked, unsubstituted + 0.0018061 Stearoyllipoteichoic acid (n=24), linked, N-acetyl-D-glucosamine + 0.0018061 Stearoyllipoteichoic acid (n=24), linked, D-alanine substituted + 0.0018061 Stearoyllipoteichoic acid (n=24), linked, glucose substituted + 0.0018061 minor teichoic acid (acetylgalactosamine glucose phosphate, n=30) + 0.0079397 5,6,7,8-Tetrahydrofolate + 0.0079397 Thiamine diphosphate + 0.18684 L-threonine + 0.054496 L-tryptophan + 0.11104 L-tyrosine + 0.0018061 Undecaprenyl diphosphate + 0.028225 UTP + 0.30772 L-valine + 0.0079397 Zinc → 0.0072242 Peptidoglycan polymer (n-1 subunits) + 41.257 ADP + 0.0079397 apoprotein + Produced biomass + 0.0079397 Cobinamide + 0.0079397 5,6-Dimethylbenzimidazole + 45.354 Water + 41.2491 hydrogenphosphate + 0.1849 Diphosphate | cytosol | - | - | -
flavin reductase (NAD) | proton + Nicotinamide adenine dinucleotide - reduced + Riboflavin → Nicotinamide adenine dinucleotide + Reduced riboflavin | cytosol | 1.5.1.36, 1.5.1.41 | SMU105_RS06945 | -
ferredoxin oxidoreductase | Reduced ferredoxin + Nicotinamide adenine dinucleotide phosphate ⇌ Oxidized ferredoxin + proton + Nicotinamide adenine dinucleotide phosphate - reduced | cytosol | 1.18.1.2 | WP_002267641.1 | -
NADH dehydrogenase (menaquinone-8 & 0 protons) | proton + Menaquinone 8 + Nicotinamide adenine dinucleotide - reduced → Menaquinol 8 + Nicotinamide adenine dinucleotide | cytosol | 1.6.5.3 | I6L88_RS06350 or WP_032535966.1 | -
NADH dehydrogenase (ubiquinone-8 ) | proton + Nicotinamide adenine dinucleotide - reduced + Ubiquinone-8 → Nicotinamide adenine dinucleotide + Ubiquinol-8 | cytosol | 1.6.5.3 | I6L88_RS06350 or WP_032535966.1 | -
NADH dehydrogenase (ubiquinone-8 & 3.5 protons) | 4.5 proton [cytosol] + Nicotinamide adenine dinucleotide - reduced [cytosol] + Ubiquinone-8 [cytosol] → 3.5 proton [extracellular space] + Nicotinamide adenine dinucleotide [cytosol] + Ubiquinol-8 [cytosol] | several | 1.6.5.3 | nox | -
NADH dehydrogenase (menaquinone-8 & 2 protons) | 3 proton [cytosol] + Menaquinone 8 [cytosol] + Nicotinamide adenine dinucleotide - reduced [cytosol] → 2 proton [extracellular space] + Menaquinol 8 [cytosol] + Nicotinamide adenine dinucleotide [cytosol] | several | 1.6.5.3 | nox | -
NADH dehydrogenase (demethylmenaquinone-8 & 2.8 protons) | 2-Demethylmenaquinone 8 [cytosol] + 3.8 proton [cytosol] + Nicotinamide adenine dinucleotide - reduced [cytosol] → 2-Demethylmenaquinol 8 [cytosol] + 2.8 proton [extracellular space] + Nicotinamide adenine dinucleotide [cytosol] | several | 1.6.5.3 | nox | -
NADH dehydrogenase (demethylmenaquinone-8 & 0 protons) | 2-Demethylmenaquinone 8 + proton + Nicotinamide adenine dinucleotide - reduced → 2-Demethylmenaquinol 8 + Nicotinamide adenine dinucleotide | cytosol | 1.6.5.3 | WP_032535966.1 or I6L88_RS06350 | -
sn-glycerol 3-phosphate:quinone oxidoreductase | Glycerol 3-phosphate + Chinone ⇌ Dihydroxyacetone phosphate + Hydroquinone | cytosol | - | WP_002268015.1 | -